Reactions with no subsystem in an organism or community that the file does not name (part 43 of 106)
Subsystem of modelKMX_Inulinase (edkerk/pcSecYeastSpecies), a genome-scale metabolic model of an organism or community that the file does not name. It holds 17131 reactions and 738 genes.

9036. KLMA 40481 OG M1 M8 GLNG Golgi N linked glycosylation II sec Mnn1p Mnn2p Mnn5p complex
   4 GDP-alpha-D-mannose[Golgi] + KLMA 40481 OG M1 M8 GNG G3[Golgi] → 4 GDP[Golgi] + KLMA 40481 OG M1 M8 GNG G4[Golgi]  (Golgi)

9037. KLMA 40481 OG M1 M8 GNG G4 GLOG Golgi O linked manosylation I sec Kre2p ktr1p ktr3p complex
   3 GDP-alpha-D-mannose[Golgi] + KLMA 40481 OG M1 M8 GNG G4[Golgi] → 3 GDP[Golgi] + KLMA 40481 OG M1 M8 GNG G4 GOG G1[Golgi]  (Golgi)

9038. KLMA 40481 OG M1 M8 GNG G4 GLOG Golgi O linked manosylation II sec Mnn1p complex
   2 GDP-alpha-D-mannose[Golgi] + KLMA 40481 OG M1 M8 GNG G4 GOG G1[Golgi] → 2 GDP[Golgi] + KLMA 40481 OG M1 M8 GNG G4 GOG G2[Golgi]  (Golgi)

9039. KLMA_40481_OG_M1_M8_GNG_G4_GOG_G2 Mature
   KLMA 40481 OG M1 M8 GNG G4 GOG G2[Golgi] → KLMA 40481 OG M1 M8 GNG G4 GOG G2 mature[Golgi]  (Golgi)

9040. KLMA_40481_OG_M1_M8_GNG_G4_GOG_G2_mature_GLER3_final demand
   KLMA_40481_mature → KLMA_40481_folding  (endoplasmic reticulum)

9041. KLMA 40599 M9 ERAD2B
   KLMA_40599_M9_misf → KLMA_40599_M9_misf_G1  (endoplasmic reticulum)

9042. KLMA 40599 M9 GPImisfoldII
   KLMA_40599_M9_misf_G3 → KLMA_40599_M9_misf_G4  (endoplasmic reticulum)

9043. KLMA 40599 M9 sec Cue1p Ubc6p Ubc7p Hrd1p Hrd3p Der1p complex
   KLMA_40599_M9_misf_G4 → KLMA_40599_M9_misf_G5  (endoplasmic reticulum)

9044. KLMA 40599 M9 ERADM2 sec Cue1p Ubc6p Ubc7p Doa10p complex
   KLMA_40599_M9_misf_G4 → KLMA_40599_M9_misf_G5  (endoplasmic reticulum)

9045. KLMA_40599_degradation_misfolding_c
   KLMA 40599 misfolding → KLMA 40599 subunit  (cytoplasm)

9046. r_KLMA_40599_subunit_degradation
   665 ATP + 665 H2O + KLMA 40599 subunit → 665 H+ + 665 ADP + 665 phosphate + 15 L-glycine + 47 L-serine + 35 L-glutamate + 19 L-glutamine + 29 L-aspartate + 19 L-alanine + 40 L-asparagine + 18 L-arginine + 27 L-threonine + 2 L-cysteine + 7 L-tryptophan + 11 L-methionine + 64 L-leucine + 43 L-valine + 36 L-isoleucine + 24 L-lysine + 26 L-proline + 10 L-histidine + 24 L-phenylalanine + 17 L-tyrosine  (cytoplasm)

9047. KLMA 40599 M9 cycle accumulation
   KLMA_40599_M9_misf → KLMA_40599_M9_misf2  (endoplasmic reticulum)

9048. KLMA 40599 M8 GLNG Golgi N linked glycosylation I sec Och1p complex
   2 GDP-alpha-D-mannose[Golgi] + KLMA 40599 M8[Golgi] → 2 GDP[Golgi] + KLMA 40599 M8 GNG G1[Golgi]  (Golgi)

9049. KLMA 40599 M8 GLNG Golgi N linked glycosylation II sec MPOLI complex
   2 GDP-alpha-D-mannose[Golgi] + KLMA 40599 M8 GNG G1[Golgi] → 2 GDP[Golgi] + KLMA 40599 M8 GNG G2[Golgi]  (Golgi)

9050. KLMA 40599 M8 GLNG Golgi N linked glycosylation III sec MPoLII complex
   15.6 GDP-alpha-D-mannose[Golgi] + KLMA 40599 M8 GNG G2[Golgi] → 15.6 GDP[Golgi] + KLMA 40599 M8 GNG G3[Golgi]  (Golgi)

9051. KLMA 40599 M8 GLNG Golgi N linked glycosylation II sec Mnn1p Mnn2p Mnn5p complex
   2 GDP-alpha-D-mannose[Golgi] + KLMA 40599 M8 GNG G3[Golgi] → 2 GDP[Golgi] + KLMA 40599 M8 GNG G4[Golgi]  (Golgi)

9052. KLMA_40599_M8_GNG_G4 Mature
   KLMA 40599 M8 GNG G4[Golgi] → KLMA 40599 M8 GNG G4 mature[Golgi]  (Golgi)

9053. KLMA_40601_ERAD2B
   KLMA_40601_misf → KLMA_40601_misf_G1  (endoplasmic reticulum)

9054. KLMA_40601_ER no real function3
   KLMA_40601_misf_G1 → KLMA_40601_misf_G2  (endoplasmic reticulum)

9055. KLMA_40601_ER no real function4
   KLMA_40601_misf_G2 → KLMA_40601_misf_G3  (endoplasmic reticulum)

9056. KLMA 40601 GPImisfoldII
   KLMA_40601_misf_G3 → KLMA_40601_misf_G4  (endoplasmic reticulum)

9057. KLMA_40601_Survaliancecplx formation of misfoled protein_Yos9p_Hrd3p_Hrd1p_Usa1p_Der1p
   KLMA_40601_misf_G4 → KLMA_40601_misf_G5  (endoplasmic reticulum)

9058. KLMA 40601 ERAD sec Dsk2p Rad23p Uba1p complex
   KLMA 40601 misf G6 → KLMA 40601 misfolding  (cytoplasm)

9059. KLMA_40601_degradation_misfolding_c
   KLMA 40601 misfolding → KLMA 40601 subunit  (cytoplasm)

9060. r_KLMA_40601_subunit_degradation
   808 ATP + 808 H2O + KLMA 40601 subunit → 808 H+ + 808 ADP + 808 phosphate + 17 L-glycine + 61 L-serine + 65 L-glutamate + 25 L-glutamine + 41 L-aspartate + 30 L-alanine + 36 L-asparagine + 22 L-arginine + 24 L-threonine + 8 L-cysteine + 6 L-tryptophan + 14 L-methionine + 77 L-leucine + 30 L-valine + 39 L-isoleucine + 45 L-lysine + 29 L-proline + 13 L-histidine + 22 L-phenylalanine + 19 L-tyrosine  (cytoplasm)

9061. KLMA_40601_cycle_accumulation
   KLMA_40601_misf → KLMA_40601_misf2  (endoplasmic reticulum)

9062. KLMA_40601 Mature
   KLMA_40601[Golgi] → KLMA 40601 mature[Golgi]  (Golgi)

9063. KLMA_40601_mature_GLER3_final demand
   KLMA_40601_mature → KLMA_40601_folding  (endoplasmic reticulum)

9064. KLMA_40604_ERAD2B
   KLMA_40604_misf → KLMA_40604_misf_G1  (endoplasmic reticulum)

9065. KLMA_40604_ER no real function3
   KLMA_40604_misf_G1 → KLMA_40604_misf_G2  (endoplasmic reticulum)

9066. KLMA_40604_ER no real function4
   KLMA_40604_misf_G2 → KLMA_40604_misf_G3  (endoplasmic reticulum)

9067. KLMA 40604 GPImisfoldII
   KLMA_40604_misf_G3 → KLMA_40604_misf_G4  (endoplasmic reticulum)

9068. KLMA_40604_Survaliancecplx formation of misfoled protein_Yos9p_Hrd3p_Hrd1p_Usa1p_Der1p
   KLMA_40604_misf_G4 → KLMA_40604_misf_G5  (endoplasmic reticulum)

9069. KLMA 40604 ERAD sec Dsk2p Rad23p Uba1p complex
   KLMA 40604 misf G6 → KLMA 40604 misfolding  (cytoplasm)

9070. KLMA_40604_degradation_misfolding_c
   KLMA 40604 misfolding → KLMA 40604 subunit  (cytoplasm)

9071. r_KLMA_40604_subunit_degradation
   247 ATP + 247 H2O + KLMA 40604 subunit → 247 H+ + 247 ADP + 247 phosphate + 9 L-glycine + 15 L-serine + 17 L-glutamate + 9 L-glutamine + 14 L-aspartate + 14 L-alanine + 13 L-asparagine + 18 L-arginine + 5 L-threonine + 2 L-cysteine + 2 L-tryptophan + 2 L-methionine + 15 L-leucine + 17 L-valine + 12 L-isoleucine + 9 L-lysine + 3 L-proline + L-histidine + 9 L-phenylalanine + 5 L-tyrosine  (cytoplasm)

9072. KLMA_40604_cycle_accumulation
   KLMA_40604_misf → KLMA_40604_misf2  (endoplasmic reticulum)

9073. KLMA_40604 Mature
   KLMA_40604[Golgi] → KLMA 40604 mature[Golgi]  (Golgi)

9074. KLMA 50145 M9 ERAD2B
   KLMA_50145_M9_misf → KLMA_50145_M9_misf_G1  (endoplasmic reticulum)

9075. KLMA 50145 M9 GPImisfoldII
   KLMA_50145_M9_misf_G3 → KLMA_50145_M9_misf_G4  (endoplasmic reticulum)

9076. KLMA 50145 M9 sec Cue1p Ubc6p Ubc7p Hrd1p Hrd3p Der1p complex
   KLMA_50145_M9_misf_G4 → KLMA_50145_M9_misf_G5  (endoplasmic reticulum)

9077. KLMA 50145 M9 ERADM2 sec Cue1p Ubc6p Ubc7p Doa10p complex
   KLMA_50145_M9_misf_G4 → KLMA_50145_M9_misf_G5  (endoplasmic reticulum)

9078. KLMA_50145_degradation_misfolding_c
   KLMA 50145 misfolding → KLMA 50145 subunit  (cytoplasm)

9079. r_KLMA_50145_subunit_degradation
   258 ATP + 258 H2O + KLMA 50145 subunit → 258 H+ + 258 ADP + 258 phosphate + 10 L-glycine + 10 L-serine + 11 L-glutamate + 11 L-glutamine + 7 L-aspartate + 19 L-alanine + 8 L-asparagine + 4 L-arginine + 14 L-threonine + 4 L-tryptophan + 5 L-methionine + 23 L-leucine + 16 L-valine + 10 L-isoleucine + 19 L-lysine + 14 L-proline + 2 L-histidine + 8 L-phenylalanine + 5 L-tyrosine  (cytoplasm)

9080. KLMA 50145 M9 cycle accumulation
   KLMA_50145_M9_misf → KLMA_50145_M9_misf2  (endoplasmic reticulum)

9081. KLMA 50145 M8 GLNG Golgi N linked glycosylation I sec Och1p complex
   GDP-alpha-D-mannose[Golgi] + KLMA 50145 M8[Golgi] → GDP[Golgi] + KLMA 50145 M8 GNG G1[Golgi]  (Golgi)

9082. KLMA 50145 M8 GLNG Golgi N linked glycosylation II sec MPOLI complex
   GDP-alpha-D-mannose[Golgi] + KLMA 50145 M8 GNG G1[Golgi] → GDP[Golgi] + KLMA 50145 M8 GNG G2[Golgi]  (Golgi)

9083. KLMA 50145 M8 GLNG Golgi N linked glycosylation III sec MPoLII complex
   7.8 GDP-alpha-D-mannose[Golgi] + KLMA 50145 M8 GNG G2[Golgi] → 7.8 GDP[Golgi] + KLMA 50145 M8 GNG G3[Golgi]  (Golgi)

9084. KLMA 50145 M8 GLNG Golgi N linked glycosylation II sec Mnn1p Mnn2p Mnn5p complex
   GDP-alpha-D-mannose[Golgi] + KLMA 50145 M8 GNG G3[Golgi] → GDP[Golgi] + KLMA 50145 M8 GNG G4[Golgi]  (Golgi)

9085. KLMA_50145_M8_GNG_G4 Mature
   KLMA 50145 M8 GNG G4[Golgi] → KLMA 50145 M8 GNG G4 mature[Golgi]  (Golgi)

9086. KLMA 50394 GPI G6 M9 ERAD2B
   KLMA_50394_GPI_G6_M9_misf → KLMA_50394_GPI_G6_M9_misf_G1  (endoplasmic reticulum)

9087. KLMA_50394_GPI_G6_M9_Survaliancecplx formation of misfoled protein_Yos9p_Hrd3p_Hrd1p_Usa1p_Der1p
   KLMA_50394_GPI_G6_M9_misf_G4 → KLMA_50394_GPI_G6_M9_misf_G5  (endoplasmic reticulum)

9088. KLMA_50394_degradation_misfolding_c
   KLMA 50394 misfolding → KLMA 50394 subunit  (cytoplasm)

9089. r_KLMA_50394_subunit_degradation
   163 ATP + 163 H2O + KLMA 50394 subunit → 163 H+ + 163 ADP + 163 phosphate + 8 L-glycine + 16 L-serine + 5 L-glutamate + 13 L-glutamine + 6 L-aspartate + 4 L-alanine + 5 L-asparagine + 6 L-arginine + 8 L-threonine + 2 L-tryptophan + 8 L-methionine + 13 L-leucine + 3 L-valine + 8 L-isoleucine + 9 L-lysine + L-proline + L-histidine + 8 L-phenylalanine + 3 L-tyrosine  (cytoplasm)

9090. KLMA 50394 GPI G6 M9 cycle accumulation
   KLMA_50394_GPI_G6_M9_misf → KLMA_50394_GPI_G6_M9_misf2  (endoplasmic reticulum)

9091. KLMA 50394 GPI G6 M8 GLNG Golgi N linked glycosylation I sec Och1p complex
   GDP-alpha-D-mannose[Golgi] + KLMA 50394 GPI G6 M8[Golgi] → GDP[Golgi] + KLMA 50394 GPI G6 M8 GNG G1[Golgi]  (Golgi)

9092. KLMA 50394 GPI G6 M8 GLNG Golgi N linked glycosylation II sec MPOLI complex
   GDP-alpha-D-mannose[Golgi] + KLMA 50394 GPI G6 M8 GNG G1[Golgi] → GDP[Golgi] + KLMA 50394 GPI G6 M8 GNG G2[Golgi]  (Golgi)

9093. KLMA 50394 GPI G6 M8 GLNG Golgi N linked glycosylation III sec MPoLII complex
   7.8 GDP-alpha-D-mannose[Golgi] + KLMA 50394 GPI G6 M8 GNG G2[Golgi] → 7.8 GDP[Golgi] + KLMA 50394 GPI G6 M8 GNG G3[Golgi]  (Golgi)

9094. KLMA 50394 GPI G6 M8 GLNG Golgi N linked glycosylation II sec Mnn1p Mnn2p Mnn5p complex
   GDP-alpha-D-mannose[Golgi] + KLMA 50394 GPI G6 M8 GNG G3[Golgi] → GDP[Golgi] + KLMA 50394 GPI G6 M8 GNG G4[Golgi]  (Golgi)

9095. KLMA_50394_GPI_G6_M8_GNG_G4 Mature
   KLMA 50394 GPI G6 M8 GNG G4[Golgi] → KLMA 50394 GPI G6 M8 GNG G4 mature[Golgi]  (Golgi)

9096. KLMA_50417_ERAD2B
   KLMA_50417_misf → KLMA_50417_misf_G1  (endoplasmic reticulum)

9097. KLMA_50417_ER no real function3
   KLMA_50417_misf_G1 → KLMA_50417_misf_G2  (endoplasmic reticulum)

9098. KLMA_50417_ER no real function4
   KLMA_50417_misf_G2 → KLMA_50417_misf_G3  (endoplasmic reticulum)

9099. KLMA 50417 GPImisfoldII
   KLMA_50417_misf_G3 → KLMA_50417_misf_G4  (endoplasmic reticulum)

9100. KLMA_50417_Survaliancecplx formation of misfoled protein_Yos9p_Hrd3p_Hrd1p_Usa1p_Der1p
   KLMA_50417_misf_G4 → KLMA_50417_misf_G5  (endoplasmic reticulum)

9101. KLMA 50417 ERAD sec Dsk2p Rad23p Uba1p complex
   KLMA 50417 misf G6 → KLMA 50417 misfolding  (cytoplasm)

9102. KLMA_50417_degradation_misfolding_c
   KLMA 50417 misfolding → KLMA 50417 subunit  (cytoplasm)

9103. r_KLMA_50417_subunit_degradation
   245 ATP + 245 H2O + KLMA 50417 subunit → 245 H+ + 245 ADP + 245 phosphate + 8 L-glycine + 12 L-serine + 12 L-glutamate + 7 L-glutamine + 12 L-aspartate + 13 L-alanine + 12 L-asparagine + 8 L-arginine + 15 L-threonine + 2 L-cysteine + 2 L-tryptophan + 9 L-methionine + 16 L-leucine + 10 L-valine + 15 L-isoleucine + 12 L-lysine + 4 L-proline + 3 L-histidine + 10 L-phenylalanine + 8 L-tyrosine  (cytoplasm)

9104. KLMA_50417_cycle_accumulation
   KLMA_50417_misf → KLMA_50417_misf2  (endoplasmic reticulum)

9105. KLMA_50417 Mature
   KLMA_50417[Golgi] → KLMA 50417 mature[Golgi]  (Golgi)

9106. KLMA_50462 folding into n
   KLMA 50462 peptide → KLMA 50462 folding  (nucleus)

9107. KLMA_50462 Misfolding
   KLMA 50462 folding → KLMA 50462 misfolding  (nucleus)

9108. KLMA_50462 Misfolding
   KLMA 50462 misfolding → KLMA 50462 subunit  (nucleus)

9109. KLMA 50522 M9 ERAD2B
   KLMA_50522_M9_misf → KLMA_50522_M9_misf_G1  (endoplasmic reticulum)

9110. KLMA 50522 M9 GPImisfoldII
   KLMA_50522_M9_misf_G3 → KLMA_50522_M9_misf_G4  (endoplasmic reticulum)

9111. KLMA_50522_M9_Survaliancecplx formation of misfoled protein_Yos9p_Hrd3p_Hrd1p_Usa1p_Der1p
   KLMA_50522_M9_misf_G4 → KLMA_50522_M9_misf_G5  (endoplasmic reticulum)

9112. KLMA_50522_degradation_misfolding_c
   KLMA 50522 misfolding → KLMA 50522 subunit  (cytoplasm)

9113. r_KLMA_50522_subunit_degradation
   1170 ATP + 1170 H2O + KLMA 50522 subunit → 1170 H+ + 1170 ADP + 1170 phosphate + 23 L-glycine + 89 L-serine + 68 L-glutamate + 48 L-glutamine + 56 L-aspartate + 30 L-alanine + 63 L-asparagine + 40 L-arginine + 54 L-threonine + 6 L-cysteine + 10 L-tryptophan + 23 L-methionine + 116 L-leucine + 47 L-valine + 58 L-isoleucine + 61 L-lysine + 28 L-proline + 10 L-histidine + 40 L-phenylalanine + 31 L-tyrosine  (cytoplasm)

9114. KLMA 50522 M9 cycle accumulation
   KLMA_50522_M9_misf → KLMA_50522_M9_misf2  (endoplasmic reticulum)

9115. KLMA 50522 M8 GLNG Golgi N linked glycosylation I sec Och1p complex
   9 GDP-alpha-D-mannose[Golgi] + KLMA 50522 M8[Golgi] → 9 GDP[Golgi] + KLMA 50522 M8 GNG G1[Golgi]  (Golgi)

9116. KLMA 50522 M8 GLNG Golgi N linked glycosylation II sec MPOLI complex
   9 GDP-alpha-D-mannose[Golgi] + KLMA 50522 M8 GNG G1[Golgi] → 9 GDP[Golgi] + KLMA 50522 M8 GNG G2[Golgi]  (Golgi)

9117. KLMA 50522 M8 GLNG Golgi N linked glycosylation III sec MPoLII complex
   70.2 GDP-alpha-D-mannose[Golgi] + KLMA 50522 M8 GNG G2[Golgi] → 70.2 GDP[Golgi] + KLMA 50522 M8 GNG G3[Golgi]  (Golgi)

9118. KLMA 50522 M8 GLNG Golgi N linked glycosylation II sec Mnn1p Mnn2p Mnn5p complex
   9 GDP-alpha-D-mannose[Golgi] + KLMA 50522 M8 GNG G3[Golgi] → 9 GDP[Golgi] + KLMA 50522 M8 GNG G4[Golgi]  (Golgi)

9119. KLMA_50522_M8_GNG_G4 Mature
   KLMA 50522 M8 GNG G4[Golgi] → KLMA 50522 M8 GNG G4 mature[Golgi]  (Golgi)

9120. KLMA 60108 M9 ERAD2B
   KLMA_60108_M9_misf → KLMA_60108_M9_misf_G1  (endoplasmic reticulum)

9121. KLMA 60108 M9 GPImisfoldII
   KLMA_60108_M9_misf_G3 → KLMA_60108_M9_misf_G4  (endoplasmic reticulum)

9122. KLMA 60108 M9 sec Cue1p Ubc6p Ubc7p Hrd1p Hrd3p Der1p complex
   KLMA_60108_M9_misf_G4 → KLMA_60108_M9_misf_G5  (endoplasmic reticulum)

9123. KLMA 60108 M9 ERADM2 sec Cue1p Ubc6p Ubc7p Doa10p complex
   KLMA_60108_M9_misf_G4 → KLMA_60108_M9_misf_G5  (endoplasmic reticulum)

9124. KLMA_60108_degradation_misfolding_c
   KLMA 60108 misfolding → KLMA 60108 subunit  (cytoplasm)

9125. r_KLMA_60108_subunit_degradation
   442 ATP + 442 H2O + KLMA 60108 subunit → 442 H+ + 442 ADP + 442 phosphate + 15 L-glycine + 27 L-serine + 26 L-glutamate + 10 L-glutamine + 25 L-aspartate + 22 L-alanine + 25 L-asparagine + 13 L-arginine + 17 L-threonine + 2 L-cysteine + L-tryptophan + 8 L-methionine + 38 L-leucine + 26 L-valine + 15 L-isoleucine + 19 L-lysine + 7 L-proline + 10 L-histidine + 18 L-phenylalanine + 17 L-tyrosine  (cytoplasm)

9126. KLMA 60108 M9 cycle accumulation
   KLMA_60108_M9_misf → KLMA_60108_M9_misf2  (endoplasmic reticulum)

9127. KLMA 60108 M8 GLNG Golgi N linked glycosylation I sec Och1p complex
   GDP-alpha-D-mannose[Golgi] + KLMA 60108 M8[Golgi] → GDP[Golgi] + KLMA 60108 M8 GNG G1[Golgi]  (Golgi)

9128. KLMA 60108 M8 GLNG Golgi N linked glycosylation II sec MPOLI complex
   GDP-alpha-D-mannose[Golgi] + KLMA 60108 M8 GNG G1[Golgi] → GDP[Golgi] + KLMA 60108 M8 GNG G2[Golgi]  (Golgi)

9129. KLMA 60108 M8 GLNG Golgi N linked glycosylation III sec MPoLII complex
   7.8 GDP-alpha-D-mannose[Golgi] + KLMA 60108 M8 GNG G2[Golgi] → 7.8 GDP[Golgi] + KLMA 60108 M8 GNG G3[Golgi]  (Golgi)

9130. KLMA 60108 M8 GLNG Golgi N linked glycosylation II sec Mnn1p Mnn2p Mnn5p complex
   GDP-alpha-D-mannose[Golgi] + KLMA 60108 M8 GNG G3[Golgi] → GDP[Golgi] + KLMA 60108 M8 GNG G4[Golgi]  (Golgi)

9131. KLMA_60108_M8_GNG_G4 Mature
   KLMA 60108 M8 GNG G4[Golgi] → KLMA 60108 M8 GNG G4 mature[Golgi]  (Golgi)

9132. KLMA_60108_M8_GNG_G4_mature_GLER3_final demand
   KLMA_60108_mature → KLMA_60108_folding  (endoplasmic reticulum)

9133. KLMA_60158_ERAD2B
   KLMA_60158_misf → KLMA_60158_misf_G1  (endoplasmic reticulum)

9134. KLMA_60158_ER no real function3
   KLMA_60158_misf_G1 → KLMA_60158_misf_G2  (endoplasmic reticulum)

9135. KLMA_60158_ER no real function4
   KLMA_60158_misf_G2 → KLMA_60158_misf_G3  (endoplasmic reticulum)

9136. KLMA 60158 GPImisfoldII
   KLMA_60158_misf_G3 → KLMA_60158_misf_G4  (endoplasmic reticulum)

9137. KLMA 60158 sec Cue1p Ubc6p Ubc7p Hrd1p Hrd3p Der1p complex
   KLMA_60158_misf_G4 → KLMA_60158_misf_G5  (endoplasmic reticulum)

9138. KLMA_60158_ERADM2_sec_Cue1p_Ubc6p_Ubc7p_Doa10p_complex
   KLMA_60158_misf_G4 → KLMA_60158_misf_G5  (endoplasmic reticulum)

9139. KLMA 60158 ERAD sec Dsk2p Rad23p Uba1p complex
   KLMA 60158 misf G6 → KLMA 60158 misfolding  (cytoplasm)

9140. KLMA_60158_degradation_misfolding_c
   KLMA 60158 misfolding → KLMA 60158 subunit  (cytoplasm)

9141. r_KLMA_60158_subunit_degradation
   192 ATP + 192 H2O + KLMA 60158 subunit → 192 H+ + 192 ADP + 192 phosphate + 13 L-glycine + 13 L-serine + 6 L-glutamate + 5 L-glutamine + 8 L-aspartate + 3 L-alanine + 9 L-asparagine + 3 L-arginine + 5 L-threonine + L-cysteine + 3 L-tryptophan + 5 L-methionine + 17 L-leucine + 17 L-valine + 9 L-isoleucine + 12 L-lysine + 5 L-proline + 4 L-histidine + 5 L-phenylalanine + 6 L-tyrosine  (cytoplasm)

9142. KLMA_60158_cycle_accumulation
   KLMA_60158_misf → KLMA_60158_misf2  (endoplasmic reticulum)

9143. KLMA_60158 Mature
   KLMA_60158[Golgi] → KLMA 60158 mature[Golgi]  (Golgi)

9144. KLMA 60191 M9 ERAD2B
   KLMA_60191_M9_misf → KLMA_60191_M9_misf_G1  (endoplasmic reticulum)

9145. KLMA 60191 M9 GPImisfoldII
   KLMA_60191_M9_misf_G3 → KLMA_60191_M9_misf_G4  (endoplasmic reticulum)

9146. KLMA_60191_M9_Survaliancecplx formation of misfoled protein_Yos9p_Hrd3p_Hrd1p_Usa1p_Der1p
   KLMA_60191_M9_misf_G4 → KLMA_60191_M9_misf_G5  (endoplasmic reticulum)

9147. KLMA_60191_degradation_misfolding_c
   KLMA 60191 misfolding → KLMA 60191 subunit  (cytoplasm)

9148. r_KLMA_60191_subunit_degradation
   1121 ATP + 1121 H2O + KLMA 60191 subunit → 1121 H+ + 1121 ADP + 1121 phosphate + 30 L-glycine + 75 L-serine + 88 L-glutamate + 37 L-glutamine + 55 L-aspartate + 61 L-alanine + 43 L-asparagine + 32 L-arginine + 49 L-threonine + 2 L-cysteine + 3 L-tryptophan + 10 L-methionine + 97 L-leucine + 59 L-valine + 40 L-isoleucine + 70 L-lysine + 31 L-proline + 24 L-histidine + 30 L-phenylalanine + 28 L-tyrosine  (cytoplasm)

9149. KLMA 60191 M9 cycle accumulation
   KLMA_60191_M9_misf → KLMA_60191_M9_misf2  (endoplasmic reticulum)

9150. KLMA 60191 M8 GLNG Golgi N linked glycosylation I sec Och1p complex
   6 GDP-alpha-D-mannose[Golgi] + KLMA 60191 M8[Golgi] → 6 GDP[Golgi] + KLMA 60191 M8 GNG G1[Golgi]  (Golgi)

9151. KLMA 60191 M8 GLNG Golgi N linked glycosylation II sec MPOLI complex
   6 GDP-alpha-D-mannose[Golgi] + KLMA 60191 M8 GNG G1[Golgi] → 6 GDP[Golgi] + KLMA 60191 M8 GNG G2[Golgi]  (Golgi)

9152. KLMA 60191 M8 GLNG Golgi N linked glycosylation III sec MPoLII complex
   46.8 GDP-alpha-D-mannose[Golgi] + KLMA 60191 M8 GNG G2[Golgi] → 46.8 GDP[Golgi] + KLMA 60191 M8 GNG G3[Golgi]  (Golgi)

9153. KLMA 60191 M8 GLNG Golgi N linked glycosylation II sec Mnn1p Mnn2p Mnn5p complex
   6 GDP-alpha-D-mannose[Golgi] + KLMA 60191 M8 GNG G3[Golgi] → 6 GDP[Golgi] + KLMA 60191 M8 GNG G4[Golgi]  (Golgi)

9154. KLMA_60191_M8_GNG_G4 Mature
   KLMA 60191 M8 GNG G4[Golgi] → KLMA 60191 M8 GNG G4 mature[Golgi]  (Golgi)

9155. KLMA_60191_M8_GNG_G4_mature_GLER3_final demand
   KLMA_60191_mature → KLMA_60191_folding  (endoplasmic reticulum)

9156. KLMA 60272 OG M1 M9 ERAD2B
   KLMA_60272_OG_M1_M9_misf → KLMA_60272_OG_M1_M9_misf_G1  (endoplasmic reticulum)

9157. KLMA 60272 OG M1 M9 GPImisfoldII
   KLMA_60272_OG_M1_M9_misf_G3 → KLMA_60272_OG_M1_M9_misf_G4  (endoplasmic reticulum)

9158. KLMA_60272_OG_M1_M9_Survaliancecplx formation of misfoled protein_Yos9p_Hrd3p_Hrd1p_Usa1p_Der1p
   KLMA_60272_OG_M1_M9_misf_G4 → KLMA_60272_OG_M1_M9_misf_G5  (endoplasmic reticulum)

9159. KLMA_60272_degradation_misfolding_c
   KLMA 60272 misfolding → KLMA 60272 subunit  (cytoplasm)

9160. r_KLMA_60272_subunit_degradation
   884 ATP + 884 H2O + KLMA 60272 subunit → 884 H+ + 884 ADP + 884 phosphate + 39 L-glycine + 60 L-serine + 44 L-glutamate + 13 L-glutamine + 63 L-aspartate + 25 L-alanine + 25 L-asparagine + 26 L-arginine + 40 L-threonine + 7 L-cysteine + 9 L-tryptophan + 14 L-methionine + 63 L-leucine + 37 L-valine + 46 L-isoleucine + 64 L-lysine + 27 L-proline + 18 L-histidine + 28 L-phenylalanine + 33 L-tyrosine  (cytoplasm)

9161. KLMA 60272 OG M1 M9 cycle accumulation
   KLMA_60272_OG_M1_M9_misf → KLMA_60272_OG_M1_M9_misf2  (endoplasmic reticulum)

9162. KLMA 60272 OG M1 M8 GLNG Golgi N linked glycosylation I sec Och1p complex
   2 GDP-alpha-D-mannose[Golgi] + KLMA 60272 OG M1 M8[Golgi] → 2 GDP[Golgi] + KLMA 60272 OG M1 M8 GNG G1[Golgi]  (Golgi)

9163. KLMA 60272 OG M1 M8 GLNG Golgi N linked glycosylation II sec MPOLI complex
   2 GDP-alpha-D-mannose[Golgi] + KLMA 60272 OG M1 M8 GNG G1[Golgi] → 2 GDP[Golgi] + KLMA 60272 OG M1 M8 GNG G2[Golgi]  (Golgi)

9164. KLMA 60272 OG M1 M8 GLNG Golgi N linked glycosylation III sec MPoLII complex
   15.6 GDP-alpha-D-mannose[Golgi] + KLMA 60272 OG M1 M8 GNG G2[Golgi] → 15.6 GDP[Golgi] + KLMA 60272 OG M1 M8 GNG G3[Golgi]  (Golgi)

9165. KLMA 60272 OG M1 M8 GLNG Golgi N linked glycosylation II sec Mnn1p Mnn2p Mnn5p complex
   2 GDP-alpha-D-mannose[Golgi] + KLMA 60272 OG M1 M8 GNG G3[Golgi] → 2 GDP[Golgi] + KLMA 60272 OG M1 M8 GNG G4[Golgi]  (Golgi)

9166. KLMA 60272 OG M1 M8 GNG G4 GLOG Golgi O linked manosylation I sec Kre2p ktr1p ktr3p complex
   3 GDP-alpha-D-mannose[Golgi] + KLMA 60272 OG M1 M8 GNG G4[Golgi] → 3 GDP[Golgi] + KLMA 60272 OG M1 M8 GNG G4 GOG G1[Golgi]  (Golgi)

9167. KLMA 60272 OG M1 M8 GNG G4 GLOG Golgi O linked manosylation II sec Mnn1p complex
   2 GDP-alpha-D-mannose[Golgi] + KLMA 60272 OG M1 M8 GNG G4 GOG G1[Golgi] → 2 GDP[Golgi] + KLMA 60272 OG M1 M8 GNG G4 GOG G2[Golgi]  (Golgi)

9168. KLMA_60272_OG_M1_M8_GNG_G4_GOG_G2 Mature
   KLMA 60272 OG M1 M8 GNG G4 GOG G2[Golgi] → KLMA 60272 OG M1 M8 GNG G4 GOG G2 mature[Golgi]  (Golgi)

9169. KLMA 60272 OG M1 M8 GNG G4 GOG G2 mature transportFromGolgiToOthercompartment
   KLMA 60272 OG M1 M8 GNG G4 GOG G2 mature[Golgi] → KLMA 60272 folding[Golgi]  (Golgi)

9170. KLMA 60296 M9 ERAD2B
   KLMA_60296_M9_misf → KLMA_60296_M9_misf_G1  (endoplasmic reticulum)

9171. KLMA 60296 M9 GPImisfoldII
   KLMA_60296_M9_misf_G3 → KLMA_60296_M9_misf_G4  (endoplasmic reticulum)

9172. KLMA 60296 M9 sec Cue1p Ubc6p Ubc7p Hrd1p Hrd3p Der1p complex
   KLMA_60296_M9_misf_G4 → KLMA_60296_M9_misf_G5  (endoplasmic reticulum)

9173. KLMA 60296 M9 ERADM2 sec Cue1p Ubc6p Ubc7p Doa10p complex
   KLMA_60296_M9_misf_G4 → KLMA_60296_M9_misf_G5  (endoplasmic reticulum)

9174. KLMA_60296_degradation_misfolding_c
   KLMA 60296 misfolding → KLMA 60296 subunit  (cytoplasm)

9175. r_KLMA_60296_subunit_degradation
   1240 ATP + 1240 H2O + KLMA 60296 subunit → 1240 H+ + 1240 ADP + 1240 phosphate + 35 L-glycine + 98 L-serine + 26 L-glutamate + 22 L-glutamine + 51 L-aspartate + 45 L-alanine + 63 L-asparagine + 42 L-arginine + 63 L-threonine + 10 L-cysteine + 15 L-tryptophan + 19 L-methionine + 116 L-leucine + 44 L-valine + 91 L-isoleucine + 40 L-lysine + 42 L-proline + 21 L-histidine + 72 L-phenylalanine + 40 L-tyrosine  (cytoplasm)

9176. KLMA 60296 M9 cycle accumulation
   KLMA_60296_M9_misf → KLMA_60296_M9_misf2  (endoplasmic reticulum)

9177. KLMA 60296 M8 GLNG Golgi N linked glycosylation I sec Och1p complex
   4 GDP-alpha-D-mannose[Golgi] + KLMA 60296 M8[Golgi] → 4 GDP[Golgi] + KLMA 60296 M8 GNG G1[Golgi]  (Golgi)

9178. KLMA 60296 M8 GLNG Golgi N linked glycosylation II sec MPOLI complex
   4 GDP-alpha-D-mannose[Golgi] + KLMA 60296 M8 GNG G1[Golgi] → 4 GDP[Golgi] + KLMA 60296 M8 GNG G2[Golgi]  (Golgi)

9179. KLMA 60296 M8 GLNG Golgi N linked glycosylation III sec MPoLII complex
   31.2 GDP-alpha-D-mannose[Golgi] + KLMA 60296 M8 GNG G2[Golgi] → 31.2 GDP[Golgi] + KLMA 60296 M8 GNG G3[Golgi]  (Golgi)

9180. KLMA 60296 M8 GLNG Golgi N linked glycosylation II sec Mnn1p Mnn2p Mnn5p complex
   4 GDP-alpha-D-mannose[Golgi] + KLMA 60296 M8 GNG G3[Golgi] → 4 GDP[Golgi] + KLMA 60296 M8 GNG G4[Golgi]  (Golgi)

9181. KLMA_60296_M8_GNG_G4 Mature
   KLMA 60296 M8 GNG G4[Golgi] → KLMA 60296 M8 GNG G4 mature[Golgi]  (Golgi)

9182. KLMA_60372_ERAD2B
   KLMA_60372_misf → KLMA_60372_misf_G1  (endoplasmic reticulum)

9183. KLMA_60372_ER no real function3
   KLMA_60372_misf_G1 → KLMA_60372_misf_G2  (endoplasmic reticulum)

9184. KLMA_60372_ER no real function4
   KLMA_60372_misf_G2 → KLMA_60372_misf_G3  (endoplasmic reticulum)

9185. KLMA 60372 GPImisfoldII
   KLMA_60372_misf_G3 → KLMA_60372_misf_G4  (endoplasmic reticulum)

9186. KLMA_60372_Survaliancecplx formation of misfoled protein_Yos9p_Hrd3p_Hrd1p_Usa1p_Der1p
   KLMA_60372_misf_G4 → KLMA_60372_misf_G5  (endoplasmic reticulum)

9187. KLMA 60372 ERAD sec Dsk2p Rad23p Uba1p complex
   KLMA 60372 misf G6 → KLMA 60372 misfolding  (cytoplasm)

9188. KLMA_60372_degradation_misfolding_c
   KLMA 60372 misfolding → KLMA 60372 subunit  (cytoplasm)

9189. r_KLMA_60372_subunit_degradation
   1172 ATP + 1172 H2O + KLMA 60372 subunit → 1172 H+ + 1172 ADP + 1172 phosphate + 18 L-glycine + 73 L-serine + 78 L-glutamate + 31 L-glutamine + 74 L-aspartate + 34 L-alanine + 57 L-asparagine + 23 L-arginine + 44 L-threonine + 14 L-cysteine + 4 L-tryptophan + 17 L-methionine + 112 L-leucine + 48 L-valine + 74 L-isoleucine + 90 L-lysine + 33 L-proline + 14 L-histidine + 36 L-phenylalanine + 29 L-tyrosine  (cytoplasm)

9190. KLMA_60372_cycle_accumulation
   KLMA_60372_misf → KLMA_60372_misf2  (endoplasmic reticulum)

9191. KLMA_60372 Mature
   KLMA_60372[Golgi] → KLMA 60372 mature[Golgi]  (Golgi)

9192. KLMA 60372 mature transportFromGolgiToOthercompartment
   KLMA 60372 mature[Golgi] → KLMA 60372 folding[Golgi]  (Golgi)

9193. sec_Apl6p_Aps3p_Apm3p_Apl5p_Vam3p_Clc1p_Chc1p_Arf1p_Swa2p_Vps1p_complex_formation
   KLMA 30071 folding [cytoplasm] + KLMA_80235_folding [cell envelope] + KLMA 60505 folding[Golgi] [Golgi] + KLMA 30340 folding [cytoplasm] + KLMA 20264 folding [cytoplasm] + KLMA 30180 folding [cytoplasm] + KLMA 10480 folding [cytoplasm] + KLMA 30206 folding [cytoplasm] + KLMA 60342 folding [cytoplasm] + KLMA 60372 folding[Golgi] [Golgi] → sec Apl6p Aps3p Apm3p Apl5p Vam3p Clc1p Chc1p Arf1p Swa2p Vps1p complex [cytoplasm]

9194. KLMA_60380_ERAD2B
   KLMA_60380_misf → KLMA_60380_misf_G1  (endoplasmic reticulum)

9195. KLMA_60380_ER no real function3
   KLMA_60380_misf_G1 → KLMA_60380_misf_G2  (endoplasmic reticulum)

9196. KLMA_60380_ER no real function4
   KLMA_60380_misf_G2 → KLMA_60380_misf_G3  (endoplasmic reticulum)

9197. KLMA 60380 GPImisfoldII
   KLMA_60380_misf_G3 → KLMA_60380_misf_G4  (endoplasmic reticulum)

9198. KLMA_60380_Survaliancecplx formation of misfoled protein_Yos9p_Hrd3p_Hrd1p_Usa1p_Der1p
   KLMA_60380_misf_G4 → KLMA_60380_misf_G5  (endoplasmic reticulum)

9199. KLMA 60380 ERAD sec Dsk2p Rad23p Uba1p complex
   KLMA 60380 misf G6 → KLMA 60380 misfolding  (cytoplasm)

9200. KLMA_60380_degradation_misfolding_c
   KLMA 60380 misfolding → KLMA 60380 subunit  (cytoplasm)

9201. r_KLMA_60380_subunit_degradation
   247 ATP + 247 H2O + KLMA 60380 subunit → 247 H+ + 247 ADP + 247 phosphate + 12 L-glycine + 19 L-serine + 9 L-glutamate + 7 L-glutamine + 9 L-aspartate + 10 L-alanine + 16 L-asparagine + 6 L-arginine + 9 L-threonine + L-cysteine + L-tryptophan + 9 L-methionine + 16 L-leucine + 13 L-valine + 15 L-isoleucine + 9 L-lysine + 7 L-proline + 3 L-histidine + 12 L-phenylalanine + 8 L-tyrosine  (cytoplasm)

9202. KLMA_60380_cycle_accumulation
   KLMA_60380_misf → KLMA_60380_misf2  (endoplasmic reticulum)

9203. KLMA_60380 Mature
   KLMA_60380[Golgi] → KLMA 60380 mature[Golgi]  (Golgi)

9204. KLMA_60380_mature_GLER3_final demand
   KLMA_60380_mature → KLMA_60380_folding  (endoplasmic reticulum)

9205. KLMA_60505_ERAD2B
   KLMA_60505_misf → KLMA_60505_misf_G1  (endoplasmic reticulum)

9206. KLMA_60505_ER no real function3
   KLMA_60505_misf_G1 → KLMA_60505_misf_G2  (endoplasmic reticulum)

9207. KLMA_60505_ER no real function4
   KLMA_60505_misf_G2 → KLMA_60505_misf_G3  (endoplasmic reticulum)

9208. KLMA 60505 GPImisfoldII
   KLMA_60505_misf_G3 → KLMA_60505_misf_G4  (endoplasmic reticulum)

9209. KLMA_60505_Survaliancecplx formation of misfoled protein_Yos9p_Hrd3p_Hrd1p_Usa1p_Der1p
   KLMA_60505_misf_G4 → KLMA_60505_misf_G5  (endoplasmic reticulum)

9210. KLMA 60505 ERAD sec Dsk2p Rad23p Uba1p complex
   KLMA 60505 misf G6 → KLMA 60505 misfolding  (cytoplasm)

9211. KLMA_60505_degradation_misfolding_c
   KLMA 60505 misfolding → KLMA 60505 subunit  (cytoplasm)

9212. r_KLMA_60505_subunit_degradation
   235 ATP + 235 H2O + KLMA 60505 subunit → 235 H+ + 235 ADP + 235 phosphate + 14 L-glycine + 9 L-serine + 15 L-glutamate + 6 L-glutamine + 7 L-aspartate + 11 L-alanine + 9 L-asparagine + 11 L-arginine + 13 L-threonine + L-cysteine + 4 L-tryptophan + 6 L-methionine + 19 L-leucine + 14 L-valine + 12 L-isoleucine + 10 L-lysine + 5 L-proline + 3 L-histidine + 8 L-phenylalanine + 5 L-tyrosine  (cytoplasm)

9213. KLMA_60505_cycle_accumulation
   KLMA_60505_misf → KLMA_60505_misf2  (endoplasmic reticulum)

9214. KLMA_60505 Mature
   KLMA_60505[Golgi] → KLMA 60505 mature[Golgi]  (Golgi)

9215. KLMA 60505 mature transportFromGolgiToOthercompartment
   KLMA 60505 mature[Golgi] → KLMA 60505 folding[Golgi]  (Golgi)

9216. sec_Arf1p_Gea1p_Gea2p_Rer1p_Erd2p_Cop1p_Sec26p_Sec27p_Sec21p_Ret2p_Sec28p_Ret3p_complex_formation
   KLMA 60505 folding[Golgi] [Golgi] + KLMA 10729 folding [cytoplasm] + KLMA_10441_folding [cell envelope] + KLMA_70091_folding [endoplasmic reticulum membrane] + KLMA 60523 folding [cytoplasm] + 2 KLMA 30484 folding [cytoplasm] + KLMA 30519 folding [cytoplasm] + KLMA 40560 folding [cytoplasm] + KLMA 70400 folding [cytoplasm] + KLMA 60410 folding [cytoplasm] + KLMA 40330 folding [cytoplasm] → sec_Arf1p_Gea1p_Gea2p_Rer1p_Erd2p_Cop1p_Sec26p_Sec27p_Sec21p_Ret2p_Sec28p_Ret3p_complex[Golgi membrane] [Golgi membrane]

9217. KLMA_70031_ERAD2B
   KLMA_70031_misf → KLMA_70031_misf_G1  (endoplasmic reticulum)

9218. KLMA_70031_ER no real function3
   KLMA_70031_misf_G1 → KLMA_70031_misf_G2  (endoplasmic reticulum)

9219. KLMA_70031_ER no real function4
   KLMA_70031_misf_G2 → KLMA_70031_misf_G3  (endoplasmic reticulum)

9220. KLMA 70031 GPImisfoldII
   KLMA_70031_misf_G3 → KLMA_70031_misf_G4  (endoplasmic reticulum)

9221. KLMA_70031_Survaliancecplx formation of misfoled protein_Yos9p_Hrd3p_Hrd1p_Usa1p_Der1p
   KLMA_70031_misf_G4 → KLMA_70031_misf_G5  (endoplasmic reticulum)

9222. KLMA 70031 ERAD sec Dsk2p Rad23p Uba1p complex
   KLMA 70031 misf G6 → KLMA 70031 misfolding  (cytoplasm)

9223. KLMA_70031_degradation_misfolding_c
   KLMA 70031 misfolding → KLMA 70031 subunit  (cytoplasm)

9224. r_KLMA_70031_subunit_degradation
   299 ATP + 299 H2O + KLMA 70031 subunit → 299 H+ + 299 ADP + 299 phosphate + 10 L-glycine + 18 L-serine + 18 L-glutamate + 18 L-glutamine + 15 L-aspartate + 11 L-alanine + 11 L-asparagine + 11 L-arginine + 17 L-threonine + L-tryptophan + 7 L-methionine + 28 L-leucine + 7 L-valine + 20 L-isoleucine + 20 L-lysine + 2 L-proline + 3 L-histidine + 7 L-phenylalanine + 7 L-tyrosine  (cytoplasm)

9225. KLMA_70031_cycle_accumulation
   KLMA_70031_misf → KLMA_70031_misf2  (endoplasmic reticulum)

9226. KLMA_70031 Mature
   KLMA_70031[Golgi] → KLMA 70031 mature[Golgi]  (Golgi)

9227. KLMA 70049 M9 ERAD2B
   KLMA_70049_M9_misf → KLMA_70049_M9_misf_G1  (endoplasmic reticulum)

9228. KLMA 70049 M9 GPImisfoldII
   KLMA_70049_M9_misf_G3 → KLMA_70049_M9_misf_G4  (endoplasmic reticulum)

9229. KLMA 70049 M9 sec Cue1p Ubc6p Ubc7p Hrd1p Hrd3p Der1p complex
   KLMA_70049_M9_misf_G4 → KLMA_70049_M9_misf_G5  (endoplasmic reticulum)

9230. KLMA 70049 M9 ERADM2 sec Cue1p Ubc6p Ubc7p Doa10p complex
   KLMA_70049_M9_misf_G4 → KLMA_70049_M9_misf_G5  (endoplasmic reticulum)

9231. KLMA_70049_degradation_misfolding_c
   KLMA 70049 misfolding → KLMA 70049 subunit  (cytoplasm)

9232. r_KLMA_70049_subunit_degradation
   221 ATP + 221 H2O + KLMA 70049 subunit → 221 H+ + 221 ADP + 221 phosphate + 5 L-glycine + 15 L-serine + 10 L-glutamate + 6 L-glutamine + 10 L-aspartate + 15 L-alanine + 11 L-asparagine + 6 L-arginine + 12 L-threonine + 7 L-tryptophan + L-methionine + 14 L-leucine + 9 L-valine + 15 L-isoleucine + 17 L-lysine + 6 L-proline + 8 L-phenylalanine + 4 L-tyrosine  (cytoplasm)

9233. KLMA 70049 M9 cycle accumulation
   KLMA_70049_M9_misf → KLMA_70049_M9_misf2  (endoplasmic reticulum)

9234. KLMA 70049 M8 GLNG Golgi N linked glycosylation I sec Och1p complex
   GDP-alpha-D-mannose[Golgi] + KLMA 70049 M8[Golgi] → GDP[Golgi] + KLMA 70049 M8 GNG G1[Golgi]  (Golgi)

9235. KLMA 70049 M8 GLNG Golgi N linked glycosylation II sec MPOLI complex
   GDP-alpha-D-mannose[Golgi] + KLMA 70049 M8 GNG G1[Golgi] → GDP[Golgi] + KLMA 70049 M8 GNG G2[Golgi]  (Golgi)

9236. KLMA 70049 M8 GLNG Golgi N linked glycosylation III sec MPoLII complex
   7.8 GDP-alpha-D-mannose[Golgi] + KLMA 70049 M8 GNG G2[Golgi] → 7.8 GDP[Golgi] + KLMA 70049 M8 GNG G3[Golgi]  (Golgi)

9237. KLMA 70049 M8 GLNG Golgi N linked glycosylation II sec Mnn1p Mnn2p Mnn5p complex
   GDP-alpha-D-mannose[Golgi] + KLMA 70049 M8 GNG G3[Golgi] → GDP[Golgi] + KLMA 70049 M8 GNG G4[Golgi]  (Golgi)

9238. KLMA_70049_M8_GNG_G4 Mature
   KLMA 70049 M8 GNG G4[Golgi] → KLMA 70049 M8 GNG G4 mature[Golgi]  (Golgi)

9239. KLMA_70054 folding into v
   KLMA 70054 peptide → KLMA 70054 folding  (vacuole)

9240. KLMA_70054 Misfolding
   KLMA 70054 folding → KLMA 70054 misfolding  (vacuole)

9241. KLMA_70054 Misfolding
   KLMA 70054 misfolding → KLMA 70054 subunit  (vacuole)

9242. KLMA_70091_ERAD2B
   KLMA_70091_misf → KLMA_70091_misf_G1  (endoplasmic reticulum)

9243. KLMA_70091_ER no real function3
   KLMA_70091_misf_G1 → KLMA_70091_misf_G2  (endoplasmic reticulum)

9244. KLMA_70091_ER no real function4
   KLMA_70091_misf_G2 → KLMA_70091_misf_G3  (endoplasmic reticulum)

9245. KLMA 70091 GPImisfoldII
   KLMA_70091_misf_G3 → KLMA_70091_misf_G4  (endoplasmic reticulum)

9246. KLMA 70091 sec Cue1p Ubc6p Ubc7p Hrd1p Hrd3p Der1p complex
   KLMA_70091_misf_G4 → KLMA_70091_misf_G5  (endoplasmic reticulum)

9247. KLMA_70091_ERADM2_sec_Cue1p_Ubc6p_Ubc7p_Doa10p_complex
   KLMA_70091_misf_G4 → KLMA_70091_misf_G5  (endoplasmic reticulum)

9248. KLMA 70091 ERAD sec Dsk2p Rad23p Uba1p complex
   KLMA 70091 misf G6 → KLMA 70091 misfolding  (cytoplasm)

9249. KLMA_70091_degradation_misfolding_c
   KLMA 70091 misfolding → KLMA 70091 subunit  (cytoplasm)

9250. r_KLMA_70091_subunit_degradation
   257 ATP + 257 H2O + KLMA 70091 subunit → 257 H+ + 257 ADP + 257 phosphate + 8 L-glycine + 14 L-serine + 3 L-glutamate + 11 L-glutamine + 6 L-aspartate + 7 L-alanine + 7 L-asparagine + 7 L-arginine + 13 L-threonine + 2 L-cysteine + 5 L-tryptophan + 6 L-methionine + 23 L-leucine + 12 L-valine + 20 L-isoleucine + 13 L-lysine + 6 L-proline + L-histidine + 18 L-phenylalanine + 17 L-tyrosine  (cytoplasm)

9251. KLMA_70091_cycle_accumulation
   KLMA_70091_misf → KLMA_70091_misf2  (endoplasmic reticulum)

9252. KLMA_70091 Mature
   KLMA_70091[Golgi] → KLMA 70091 mature[Golgi]  (Golgi)

9253. KLMA_70106_ERAD2B
   KLMA_70106_misf → KLMA_70106_misf_G1  (endoplasmic reticulum)

9254. KLMA_70106_ER no real function3
   KLMA_70106_misf_G1 → KLMA_70106_misf_G2  (endoplasmic reticulum)

9255. KLMA_70106_ER no real function4
   KLMA_70106_misf_G2 → KLMA_70106_misf_G3  (endoplasmic reticulum)

9256. KLMA 70106 GPImisfoldII
   KLMA_70106_misf_G3 → KLMA_70106_misf_G4  (endoplasmic reticulum)

9257. KLMA_70106_Survaliancecplx formation of misfoled protein_Yos9p_Hrd3p_Hrd1p_Usa1p_Der1p
   KLMA_70106_misf_G4 → KLMA_70106_misf_G5  (endoplasmic reticulum)

9258. KLMA 70106 ERAD sec Dsk2p Rad23p Uba1p complex
   KLMA 70106 misf G6 → KLMA 70106 misfolding  (cytoplasm)

9259. KLMA_70106_degradation_misfolding_c
   KLMA 70106 misfolding → KLMA 70106 subunit  (cytoplasm)

9260. r_KLMA_70106_subunit_degradation
   379 ATP + 379 H2O + KLMA 70106 subunit → 379 H+ + 379 ADP + 379 phosphate + 14 L-glycine + 28 L-serine + 28 L-glutamate + 14 L-glutamine + 20 L-aspartate + 31 L-alanine + 13 L-asparagine + 10 L-arginine + 8 L-threonine + 4 L-cysteine + 3 L-tryptophan + 2 L-methionine + 35 L-leucine + 12 L-valine + 12 L-isoleucine + 27 L-lysine + 4 L-proline + L-histidine + 12 L-phenylalanine + 15 L-tyrosine  (cytoplasm)

9261. KLMA_70106_cycle_accumulation
   KLMA_70106_misf → KLMA_70106_misf2  (endoplasmic reticulum)

9262. KLMA_70106 Mature
   KLMA_70106[Golgi] → KLMA 70106 mature[Golgi]  (Golgi)

9263. KLMA_70117_DSB_PDI_II_PDI1_ERV2_Ero1p_complex Formation of folding complex with Kar2ATP and disulfide bond formation
   2 PDI-ox + KLMA_70117_Kar2ATPcplx → 2 PDI + KLMA_70117_DSB  (endoplasmic reticulum)

9264. KLMA_70117_DSB_ER no real function3
   KLMA_70117_DSB_misf_G1 → KLMA_70117_DSB_misf_G2  (endoplasmic reticulum)

9265. KLMA_70117_DSB_ER no real function4
   KLMA_70117_DSB_misf_G2 → KLMA_70117_DSB_misf_G3  (endoplasmic reticulum)

9266. KLMA 70117 DSB GPImisfoldII
   KLMA_70117_DSB_misf_G3 → KLMA_70117_DSB_misf_G4  (endoplasmic reticulum)

9267. KLMA 70117 DSB sec Cue1p Ubc6p Ubc7p Hrd1p Hrd3p Der1p complex
   KLMA_70117_DSB_misf_G4 → KLMA_70117_DSB_misf_G5  (endoplasmic reticulum)

9268. KLMA 70117 DSB ERADM2 sec Cue1p Ubc6p Ubc7p Doa10p complex
   KLMA_70117_DSB_misf_G4 → KLMA_70117_DSB_misf_G5  (endoplasmic reticulum)

9269. KLMA 70117 DSB ERAD sec Dsk2p Rad23p Uba1p complex
   KLMA 70117 DSB misf G6 → KLMA 70117 misfolding  (cytoplasm)

9270. KLMA_70117_degradation_misfolding_c
   KLMA 70117 misfolding → KLMA 70117 subunit  (cytoplasm)

9271. r_KLMA_70117_subunit_degradation
   232 ATP + 232 H2O + KLMA 70117 subunit → 232 H+ + 232 ADP + 232 phosphate + 11 L-glycine + 10 L-serine + 13 L-glutamate + 5 L-glutamine + 11 L-aspartate + 11 L-alanine + 9 L-asparagine + 5 L-arginine + 10 L-threonine + 6 L-cysteine + 3 L-tryptophan + 7 L-methionine + 17 L-leucine + 7 L-valine + 7 L-isoleucine + 15 L-lysine + 11 L-proline + 5 L-histidine + 9 L-phenylalanine + 8 L-tyrosine  (cytoplasm)

9272. KLMA_70117_DSB Mature
   KLMA 70117 DSB[Golgi] → KLMA 70117 DSB mature[Golgi]  (Golgi)

9273. KLMA_70117_DSB_mature_GLER3_final demand
   KLMA_70117_mature → KLMA_70117_folding  (endoplasmic reticulum)